Glutathione metabolism in an organism or community that the file does not name
Subsystem of Unconfirmed_Organism:___SEED_model (rprops/Ramlibacter--CW), a genome-scale metabolic model of an organism or community that the file does not name. It holds 4 reactions and 5 genes.
The model file names no subsystems; reactions are grouped by the subsystem or pathway that their identifiers have in BiGG, VMH, KEGG or MetaCyc, so a group may be only a fragment of its pathway.

1. L cysteinylglycine dipeptidase, EC 3.4.11.1, 3.4.11.2, 3.4.11.23
   H2O + Cys-Gly <=> Glycine + L-Cysteine  (cytosol_0)
   Genes: Ga0182881_10812

2. Glutathione:hydrogen-peroxide oxidoreductase, EC 1.11.1.9
   H2O2 + 2 GSH => 2 H2O + Oxidized glutathione  (cytosol_0)
   Genes: (Ga0182881_110012 or Ga0182881_10194) or (Ga0182881_110012 or Ga0182881_10194)

3. Thiosulfate:thiol sulfurtransferase, EC 2.8.1.3
   2 GSH + H2S2O3 <=> H+ + Sulfite + Oxidized glutathione + H2S  (cytosol_0)
   Genes: Ga0182881_102415

4. 5 oxo L proline amidohydrolase ATP hydrolysing, EC 3.5.2.9
   2 H2O + ATP + 5-Oxoproline => ADP + Phosphate + L-Glutamate + H+  (cytosol_0)
   Genes: Ga0182881_105410

Genes: Ga0182881_10812, Ga0182881_110012, Ga0182881_10194, Ga0182881_105410, Ga0182881_102415